One subsystem of Lactobacillus paracasei strain B2 (Tjmoutinho/Lactobacillus), a genome-scale metabolic model of Lacticaseibacillus paracasei: 13 reactions and 14 genes.
The model file names no subsystems; reactions are grouped by the subsystem or pathway that their identifiers have in BiGG, VMH, KEGG or MetaCyc, so a group may be only a fragment of its pathway.

1. Succinate-semialdehyde:NADP+ oxidoreductase, EC 1.2.1.16, 1.2.1.79
   H2O + NADP + 4-Oxobutanoate → NADPH + Succinate + 2 H+  (cytosol)
   Genes: 1597_._135_._peg_._1920

2. N-Acetyl-L-aspartate amidohydrolase, EC 3.5.1.15
   H2O + N-Acetyl-L-aspartate ⇌ Acetate + L-Aspartate  (cytosol)
   Genes: 1597_._135_._peg_._2761

3. L-Aspartate:2-oxoglutarate aminotransferase, EC 2.6.1.1
   2-Oxoglutarate + L-Aspartate ⇌ L-Glutamate + Oxaloacetate  (cytosol)
   Genes: 1597_._135_._peg_._1082 or 1597_._135_._peg_._3137

4. L-Glutamate:ammonia ligase (ADP-forming), EC 6.3.1.2
   ATP + NH3 + L-Glutamate → ADP + Phosphate + L-Glutamine + H+  (cytosol)
   Genes: 1597_._135_._peg_._252

5. L-Glutamate:NADP+ oxidoreductase (transaminating), EC 1.4.1.13
   NADP + 2 L-Glutamate ⇌ NADPH + 2-Oxoglutarate + L-Glutamine + H+  (cytosol)
   Genes: 1597_._135_._peg_._3276 and 1597_._135_._peg_._3278

6. L-Glutamate:NADP+ oxidoreductase (deaminating), EC 1.4.1.3, 1.4.1.4
   H2O + NADP + L-Glutamate ⇌ NADPH + NH3 + 2-Oxoglutarate + H+  (cytosol)
   Genes: 1597_._135_._peg_._907

7. L-Citrulline:L-aspartate ligase (AMP-forming), EC 6.3.4.5
   ATP + L-Aspartate + Citrulline ⇌ PPi + AMP + 2 H+ + L-Argininosuccinate  (cytosol)
   Genes: 1597_._135_._peg_._2812

8. 2-(Nomega-L-arginino)succinate arginine-lyase (fumarate-forming), EC 4.3.2.1
   L-Argininosuccinate ⇌ L-Arginine + Fumarate  (cytosol)
   Genes: 1597_._135_._peg_._2813

9. L-Aspartate ammonia-lyase, EC 3.5.1.38, 4.3.1.1
   L-Aspartate ⇌ NH3 + Fumarate  (cytosol)
   Genes: 1597_._135_._peg_._2861

10. Succinate-semialdehyde:NAD+ oxidoreductase, EC 1.2.1.16, 1.2.1.24
   H2O + NAD + 4-Oxobutanoate → NADH + Succinate + 2 H+  (cytosol)
   Genes: 1597_._135_._peg_._1920

11. Carbon-dioxide:ammonia ligase (ADP-forming,carbamate-phosphorylating), EC 6.3.4.16, 6.3.4.16-
   H2O + 2 ATP + CO2 + NH3 ⇌ 2 ADP + Phosphate + 3 H+ + Carbamoylphosphate  (cytosol)
   Genes: 1597_._135_._peg_._3257

12. L-Alanine:NAD+ oxidoreductase (deaminating), EC 1.4.1.1
   H2O + NAD + L-Alanine ⇌ NADH + NH3 + Pyruvate + H+  (cytosol)
   Genes: 1597_._135_._peg_._1810

13. L-Asparagine amidohydrolase, EC 3.5.1.1, 3.5.1.38
   H2O + L-Asparagine → NH3 + L-Aspartate  (cytosol)
   Genes: 1597_._135_._peg_._1891

Genes: 1597_._135_._peg_._1920, 1597_._135_._peg_._2813, 1597_._135_._peg_._2761, 1597_._135_._peg_._252, 1597_._135_._peg_._3257, 1597_._135_._peg_._907, 1597_._135_._peg_._1810, 1597_._135_._peg_._1082, 1597_._135_._peg_._3137, 1597_._135_._peg_._2812, 1597_._135_._peg_._3276, 1597_._135_._peg_._3278, 1597_._135_._peg_._1891, 1597_._135_._peg_._2861

Subsystem: Alanine, aspartate and glutamate metabolism